One subsystem of 1655.52 (emmamglass/PATHGENN), a genome-scale metabolic model of Actinomyces naeslundii: 18 reactions and 34 genes.
The model file names no subsystems; reactions are grouped by the subsystem or pathway that their identifiers have in BiGG, VMH, KEGG or MetaCyc, so a group may be only a fragment of its pathway.
The model names genes by KEGG entries, such as aos:AXE84_05905. These are probably homologs, not this organism's own genes.

1. Protein-N(pai)-phosphohistidine:sugar N(pai)-phosphotransferase, EC 2.7.1.69
   beta-D-Mannose + Protein N-pros-phosphohistidine <=> D-mannose-6-phosphate + Protein histidine  (cytosol)
   Genes: aos:AXE84_05905 or ane:AN27039_1250 or ane:AN27039_1247 or ane:AN27039_1249 or ane:AN27039_1248

2. D-Mannose 6-phosphate 1,6-phosphomutase, EC 5.4.2.8
   D-Mannose1-phosphate <=> D-mannose-6-phosphate  (cytosol)
   Genes: ahw:NCTC11636_00156 or air:NCTC12972_01066 or ane:AN27039_0072 or aos:AXE84_01170

3. D-mannose-6-phosphate aldose-ketose-isomerase, EC 5.3.1.8
   D-mannose-6-phosphate <=> 6-O-phosphonato-beta-D-fructofuranose  (cytosol)
   Genes: ane:AN27039_1781

4. Diphosphate:Beta-D-Fructose-6-Phosphate 1-Phosphotransferase, EC 2.7.1.90
   6-O-phosphonato-beta-D-fructofuranose + PPi <=> 1,6-di-O-phosphonato-beta-D-fructofuranose + Phosphate + H+  (cytosol)
   Genes: ane:AN27039_2883 or aos:AXE84_11810 or ane:AN27039_2676 or aos:AXE84_11085

5. ATP:D-fructose 6-phosphotransferase, EC 2.7.1.1, 2.7.1.4
   ATP + D-Fructose <=> ADP + H+ + 6-O-phosphonato-beta-D-fructofuranose  (cytosol)
   Genes: ane:AN27039_0509

6. Protein-N(pai)-phosphohistidine:sugar N(pai)-phosphotransferase, EC 2.7.1.69
   D-Mannitol + Protein N-pros-phosphohistidine <=> 1-O-phosphonato-D-mannitol + Protein histidine  (cytosol)
   Genes: dat:HRM2_08670

7. Protein-N(pai)-phosphohistidine:sugar N(pai)-phosphotransferase, EC 2.7.1.69
   D-Fructose + Protein N-pros-phosphohistidine <=> D-fructose-1-phosphate + Protein histidine  (cytosol)
   Genes: aos:AXE84_03080 or ane:AN27039_0545

8. D-Fructose 1-phosphate D-glyceraldehyde-3-phosphate-lyase, EC 4.1.2.13
   D-fructose-1-phosphate <=> D-Glyceraldehyde + Glycerone-phosphate  (cytosol)
   Genes: ane:AN27039_0597

9. L-Fuculose-1-Phosphate Lactaldehyde-Lyase, EC 4.1.2.17
   L-Fuculose1-phosphate <=> L-Lactaldehyde + Glycerone-phosphate  (cytosol)
   Genes: rpne:NCTC8284_00979 or ane:AN27039_3052

10. Fructose-1-Phosphate Kinase, EC 2.7.1.56
   ATP + D-fructose-1-phosphate <=> ADP + H+ + D-fructose-1,6-bisphosphate  (cytosol)
   Genes: aos:AXE84_03085

11. Mannose-1-Phosphate Guanylyltransferase, EC 2.7.7.13
   D-Mannose1-phosphate + GTP => GDP-mannose + PPi  (cytosol)
   Genes: ane:AN27039_0094 or ful:C4N20_04100

12. beta-D-Fructan fructohydrolase, EC 3.2.1.80
   Levan + H2O <=> D-Fructose  (cytosol)
   Genes: ane:AN27039_0110 or ane:AN27039_1239 or marf:CJ739_2575 or aos:AXE84_05875

13. D-Mannitol:NAD+ 2-oxidoreductase, EC 1.1.1.11, 1.1.1.124, 1.1.1.138
   NAD + D-Mannitol <=> NADH + H+ + D-Fructose  (cytosol)
   Genes: ane:AN27039_0400

14. GDP-6-deoxy-D-talose:NADP+ 4-oxidoreductase, EC 1.1.1.135
   GDP-6-deoxy-D-talose + NADP <=> GDP-4-dehydro-D-rhamnose + NADPH + H+  (cytosol)
   Genes: bhy:BHWA1_02680

15. GDP-6-deoxy-D-talose:NAD+ 4-oxidoreductase, EC 1.1.1.135
   GDP-6-deoxy-D-talose + NAD <=> NADH + H+ + GDP-4-dehydro-D-rhamnose  (cytosol)
   Genes: bhy:BHWA1_02680

16. ATP:L-rhamnulose 1-phosphotransferase, EC 2.7.1.5
   L-Rhamnulose + ATP <=> L-Rhamnulose 1-phosphate + ADP + H+  (cytosol)
   Genes: ane:AN27039_3050

17. L-Fucose Aldose-Ketose-Isomerase, EC 5.3.1.25, 5.3.1.3
   L-Fucose <=> L-Fuculose  (cytosol)
   Genes: ane:AN27039_3051

18. D-Allose-6-Phosphate Aldose-Ketose-Isomerase, EC 5.3.1.-
   D-Allose 6-phosphate <=> Allulose 6-phosphate  (cytosol)
   Genes: aos:AXE84_06960 or ane:AN27039_2076

Subsystem: Fructose and mannose metabolism